# Porphyrin metabolism - Staphylococcus aureus subsp. aureus FDAARGOS_5
KEGG pathway sauf00860
Organism: Staphylococcus aureus subsp. aureus FDAARGOS_5 (Prokaryotes > Bacteria > Bacilli > Staphylococcus)
Derived from the reference map by orthology, which does not show that the pathway is active here.
Class: Metabolism > Metabolism of cofactors and vitamins

Porphyrins are a group of chemical compounds with the backbone ring structure consisting of four linked pyrrole units. Metal complexes of porphyrins, as well as those of corrinoids with the one-carbon shorter ring structure, play important biological roles. They include iron-containing heme, magnesium-containing chlorophyll, nickel-containing coenzyme F430 and cobalt-containing cobamide (such as vitamin B12 coenzyme) as shown in this map.

Heme biosynthesis, bacteria, glutamyl-tRNA => coproporphyrin III => heme (module M00926, complete in this genome):
(1) L-Glutamyl-tRNA(Glu) => (S)-4-Amino-5-oxopentanoate. L-Glutamyl-tRNA(Glu) + NADPH + H+ <=> (S)-4-Amino-5-oxopentanoate + tRNA(Glu) + NADP+ (R04109, EC 1.2.1.70). Catalysed by glutamyl-tRNA reductase: X998_1686.
(2) (S)-4-Amino-5-oxopentanoate => 5-Aminolevulinate. 5-Aminolevulinate <=> (S)-4-Amino-5-oxopentanoate (R02272, EC 5.4.3.8). Catalysed by glutamate-1-semialdehyde 2,1-aminomutase: hemL (X998_1681), X998_1919.
(3) 5-Aminolevulinate => Porphobilinogen. 2 5-Aminolevulinate <=> Porphobilinogen + 2 H2O (R00036, EC 4.2.1.24). Catalysed by porphobilinogen synthase: X998_1682.
(4) Porphobilinogen => Hydroxymethylbilane. 4 Porphobilinogen + H2O <=> Hydroxymethylbilane + 4 Ammonia (R00084, EC 2.5.1.61). Catalysed by hydroxymethylbilane synthase: X998_1684.
(5) Hydroxymethylbilane => Uroporphyrinogen III. Hydroxymethylbilane <=> Uroporphyrinogen III + H2O (R03165, EC 4.2.1.75). Catalysed by uroporphyrinogen-III synthase: X998_1683.
(6) Uroporphyrinogen III => Coproporphyrinogen III. Uroporphyrinogen III <=> Coproporphyrinogen III + 4 CO2 (R03197, EC 4.1.1.37). Catalysed by uroporphyrinogen decarboxylase: X998_1858.
(7) Coproporphyrinogen III => Coproporphyrin III. Coproporphyrinogen III + 3 Oxygen <=> Coproporphyrin III + 3 Hydrogen peroxide (R04178, EC 1.3.3.15). Catalysed by protoporphyrinogen/coproporphyrinogen III oxidase: X998_1856.
(8) Coproporphyrin III => Fe-coproporphyrin III. Fe-coproporphyrin III + 2 H+ <=> Coproporphyrin III + Fe2+ (R11329, EC 4.99.1.9). Catalysed by protoporphyrin/coproporphyrin ferrochelatase: hemH (X998_1857).
(9) Fe-coproporphyrin III => Heme. Fe-coproporphyrin III + 2 Hydrogen peroxide <=> Heme + 2 CO2 + 4 H2O (R11522, EC 1.3.98.5). Catalysed by hydrogen peroxide-dependent heme synthase: X998_0628.

Heme biosynthesis, plants and bacteria, glutamate => heme (module M00121, partly present):
(1) L-Glutamate => L-Glutamyl-tRNA(Glu). Reaction R05578. No gene is listed for this step.
(2) L-Glutamyl-tRNA(Glu) => (S)-4-Amino-5-oxopentanoate. Reaction R04109 (X998_1686), as in step 1 of module M00926.
(3) (S)-4-Amino-5-oxopentanoate => 5-Aminolevulinate. Reaction R02272 (hemL, X998_1919), as in step 2 of module M00926.
(4) 5-Aminolevulinate => Porphobilinogen. Reaction R00036 (X998_1682), as in step 3 of module M00926.
(5) Porphobilinogen => Hydroxymethylbilane. Reaction R00084 (X998_1684), as in step 4 of module M00926.
(6) Hydroxymethylbilane => Uroporphyrinogen III. Reaction R03165 (X998_1683), as in step 5 of module M00926.
(7) Uroporphyrinogen III => Coproporphyrinogen III. Reaction R03197 (X998_1858), as in step 6 of module M00926.
(8) Coproporphyrinogen III => Protoporphyrinogen IX. Reaction R03220 or R06895. No gene is listed for this step.
(9) Protoporphyrinogen IX => Protoporphyrin. Protoporphyrinogen IX + 3 Oxygen <=> Protoporphyrin + 3 Hydrogen peroxide (R03222, EC 1.3.3.4). Catalysed by protoporphyrinogen/coproporphyrinogen III oxidase: X998_1856.
(10) Protoporphyrin => Heme. Protoporphyrin + Fe2+ <=> Heme + 2 H+ (R00310, EC 4.98.1.1). Catalysed by protoporphyrin/coproporphyrin ferrochelatase: hemH.

Siroheme biosynthesis, glutamyl-tRNA => siroheme (module M00846, partly present):
(1) L-Glutamyl-tRNA(Glu) => (S)-4-Amino-5-oxopentanoate. Reaction R04109 (X998_1686), as in step 1 of module M00926.
(2) (S)-4-Amino-5-oxopentanoate => 5-Aminolevulinate. Reaction R02272 (hemL, X998_1919), as in step 2 of module M00926.
(3) 5-Aminolevulinate => Porphobilinogen. Reaction R00036 (X998_1682), as in step 3 of module M00926.
(4) Porphobilinogen => Hydroxymethylbilane. Reaction R00084 (X998_1684), as in step 4 of module M00926.
(5) Hydroxymethylbilane => Uroporphyrinogen III. Reaction R03165 (X998_1683), as in step 5 of module M00926.
(6) Uroporphyrinogen III => Precorrin 2. 2 S-Adenosyl-L-methionine + Uroporphyrinogen III <=> 2 S-Adenosyl-L-homocysteine + Precorrin 2 (R03194, EC 2.1.1.107). Catalysed by uroporphyrin-III C-methyltransferase: cobA (X998_2383).
(7) Precorrin 2 => Sirohydrochlorin. Precorrin 2 + NAD+ <=> Sirohydrochlorin + NADH + H+ (R03947, EC 1.3.1.76). Catalysed by precorrin-2 dehydrogenase: X998_2601.
(8) Sirohydrochlorin => Siroheme. Reaction R02864. No gene is listed for this step.

Further reactions:
- Uroporphyrinogen I => Coproporphyrinogen I. Uroporphyrinogen I <=> Coproporphyrinogen I + 4 CO2 (R04972, EC 4.1.1.37). Catalysed by uroporphyrinogen decarboxylase: X998_1858.
- Heme => Heme O. Heme + H2O + trans,trans-Farnesyl diphosphate <=> Heme O + Diphosphate (R07411, EC 2.5.1.141). Catalysed by heme o synthase: X998_1114.
- Heme O => Heme A. Heme O + H2O + 2 Acceptor <=> Heme A + 2 Reduced acceptor (R07412, EC 1.17.99.9). Catalysed by heme a synthase: X998_1113.
- Heme => 5-Oxo-delta-bilirubin + Fe2+. Heme + 5 Reduced acceptor + 4 Oxygen <=> 5-Oxo-delta-bilirubin + Fe2+ + Formaldehyde + 5 Acceptor + 4 H2O (R10468, EC 1.14.99.48). Catalysed by heme oxygenase (staphylobilin-producing): isdI (X998_0148), isdG (X998_1133).

Modules complete in this genome:
- Heme biosynthesis, bacteria, glutamyl-tRNA => coproporphyrin III => heme (M00926)
